P1_B3 (Mvgnu/glyclact): Galactose metabolism
Organism: an organism or community that the file does not name
3 reactions and 5 genes.
The model file names no subsystems; reactions are grouped by the subsystem or pathway that their identifiers have in BiGG, VMH, KEGG or MetaCyc, so a group may be only a fragment of its pathway.

1. Aldose 1-epimerase (galactose), EC 5.1.3.3
   Beta D-Galactose -> D-Galactose  (cytosol)
   Genes: BBFJKGGH_00551 or BBFJKGGH_01194
   Rhea 28675, 28676; MetaNetX MNXR99987

2. Galactose 1 phosphate uridylyltransferase, EC 2.7.7.10, 2.7.7.64
   Alpha-D-Galactose 1-phosphate + H+ + UTP <-> Diphosphate + UDPgalactose  (cytosol)
   Genes: BBFJKGGH_00060 or BBFJKGGH_00621
   Rhea 14209, 14210; KEGG R00502; MetaNetX MNXR100014

3. Raffinose galactohydrolase, EC 3.2.1.22
   H2O + Raffinose -> D-Galactose + Sucrose  (cytosol)
   Genes: BBFJKGGH_05315
   KEGG R01103, R06070; MetaNetX MNXR103419